One subsystem of GCA_030284685.1 (dienerlab/2026_strain_course), a genome-scale metabolic model of an organism or community that the file does not name: 53 reactions and 14 genes.

1. ATP phosphohydrolase (protein-secreting), EC 7.1.2.2
   H2O + ATP → Phosphate + H+ + ADP  (cytosol)
   Genes: JASUZV010000006_1_73 or JASUZV010000002_1_75 or JASUZV010000003_1_110 or JASUZV010000003_1_95 or JASUZV010000006_1_9 or JASUZV010000016_1_3

2. NAD+ phosphohydrolase, EC 3.6.1.23, 3.6.1.9
   H2O + NAD → 2 H+ + AMP + Nicotinamide ribonucleotide  (cytosol)
   Genes: JASUZV010000010_1_54

3. ATP:2'-deoxy-5-hydroxymethylcytidine-5'-diphosphate phosphotransferase, EC 2.7.4.6
   ATP + 2'-Deoxy-5-hydroxymethylcytidine-5'-diphosphate ⇌ ADP + 2'-Deoxy-5-hydroxymethylcytidine-5'-triphosphate  (cytosol)
   Genes: JASUZV010000001_1_7

4. ATP:5-hydroxymethyldeoxycytidylate phosphotransferase, EC 2.7.4.12, 2.7.4.13, 2.7.4.9
   ADP + 2'-Deoxy-5-hydroxymethylcytidine-5'-diphosphate ⇌ H+ + ATP + 5-Hydroxymethyldeoxycytidylate  (cytosol)
   Genes: JASUZV010000006_1_81

5. ATP:UDP phosphotransferase, EC 2.7.4.6
   ATP + UDP ⇌ ADP + UTP  (cytosol)
   Genes: JASUZV010000001_1_7

6. UTP phosphohydrolase, EC 3.6.1.15
   H2O + UTP → Phosphate + H+ + UDP  (cytosol)
   Genes: JASUZV010000016_1_3

7. Uridine triphosphate pyrophosphohydrolase, EC 3.6.1.23, 3.6.1.9
   H2O + UTP → PPi + 2 H+ + UMP  (cytosol)
   Genes: JASUZV010000010_1_54

8. FAD nucleotidohydrolase, EC 3.6.1.23, 3.6.1.9
   H2O + FAD → 2 H+ + AMP + FMN  (cytosol)
   Genes: JASUZV010000010_1_54

9. TMDSf, EC 2.1.1.45
   5-10-Methylenetetrahydrofolate + dUMP + FMNH2 ⇌ H+ + FMN + Tetrahydrofolate + dTMP  (cytosol)
   Genes: JASUZV010000008_1_51

10. ATP:dTMP phosphotransferase, EC 2.7.4.12, 2.7.4.13, 2.7.4.9
   H+ + ATP + dTMP ⇌ ADP + dTDP  (cytosol)
   Genes: JASUZV010000006_1_81

11. ATP:dTDP phosphotransferase, EC 2.7.4.6
   ATP + dTDP ⇌ ADP + TTP  (cytosol)
   Genes: JASUZV010000001_1_7

12. NUCLEOSIDE-TRIPHOSPHATASE-RXN, EC 3.6.1.15
   H2O + TTP → Phosphate + H+ + dTDP  (cytosol)
   Genes: JASUZV010000016_1_3

13. UDP-glucose glucophosphohydrolase, EC 3.6.1.23, 3.6.1.9
   H2O + UDP-glucose → 2 H+ + UMP + Glucose-1-phosphate  (cytosol)
   Genes: JASUZV010000010_1_54

14. ATP:GDP phosphotransferase, EC 2.7.4.6
   ATP + GDP ⇌ ADP + GTP  (cytosol)
   Genes: JASUZV010000001_1_7

15. GTP phosphohydrolase (vesicle-releasing), EC 3.6.1.15
   H2O + GTP → Phosphate + H+ + GDP  (cytosol)
   Genes: JASUZV010000016_1_3

16. GTP diphosphohydrolase (diphosphate-forming), EC 3.6.1.23, 3.6.1.9
   H2O + GTP → PPi + 2 H+ + GMP  (cytosol)
   Genes: JASUZV010000010_1_54

17. 3'-phosphoadenylyl-sulfate sulfohydrolase, EC 3.6.1.23, 3.6.1.9
   H2O + 3-phosphoadenylylsulfate → 2 H+ + Adenosine 3-5-bisphosphate + Sulfate  (cytosol)
   Genes: JASUZV010000010_1_54

18. Thiamin diphosphate phosphohydrolase, EC 3.6.1.15
   H2O + TPP → Phosphate + 2 H+ + Thiamine phosphate  (cytosol)
   Genes: JASUZV010000016_1_3

19. XTP pyrophosphohydrolase, EC 3.6.1.23, 3.6.1.9
   H2O + XTP → PPi + 2 H+ + XMP  (cytosol)
   Genes: JASUZV010000010_1_54

20. Deamino-NAD+ nucleotidohydrolase, EC 3.6.1.23, 3.6.1.9
   H2O + Deamido-NAD → 2 H+ + AMP + Nicotinate ribonucleotide  (cytosol)
   Genes: JASUZV010000010_1_54

21. Dephospho-CoA nucleotidohydrolase, EC 3.6.1.23, 3.6.1.9
   H2O + Dephospho-CoA → 2 H+ + AMP + Phosphopantetheine  (cytosol)
   Genes: JASUZV010000010_1_54

22. Dinucleotide nucleotidohydrolase, EC 3.6.1.23, 3.6.1.9
   H2O + Dinucleotide → 2 Mononucleotide  (cytosol)
   Genes: JASUZV010000010_1_54

23. ATP:deoxynucleoside-phosphate phosphotransferase, EC 2.7.4.25, 2.7.4.14, 2.7.4.13
   ATP + Deoxynucleoside phosphate ⇌ ADP + Deoxynucleoside diphosphate  (cytosol)
   Genes: JASUZV010000003_1_37 or JASUZV010000006_1_81

24. nucleoside-triphosphatase (XTP), EC 3.6.1.15
   H2O + XTP → Phosphate + H+ + XDP  (cytosol)
   Genes: JASUZV010000016_1_3

25. inosine triphosphate pyrophosphatase, EC 3.6.1.23, 3.6.1.9
   H2O + 6-Thioinosine-5'-triphosphate → PPi + H+ + 6-Thioinosine 5'-monophosphate  (cytosol)
   Genes: JASUZV010000010_1_54

26. ATP:nucleoside-diphosphate phosphotransferase, EC 2.7.4.6
   ATP + NDP ⇌ ADP + NTP  (cytosol)
   Genes: JASUZV010000001_1_7

27. NTP phosphohydrolase, EC 3.6.1.15
   H2O + NTP → Phosphate + H+ + NDP  (cytosol)
   Genes: JASUZV010000016_1_3

28. CTP phosphohydrolase, EC 3.6.1.15
   H2O + CTP → Phosphate + H+ + CDP  (cytosol)
   Genes: JASUZV010000016_1_3

29. ATP:CDP phosphotransferase, EC 2.7.4.6
   ATP + CDP ⇌ ADP + CTP  (cytosol)
   Genes: JASUZV010000001_1_7

30. 2'-Deoxycytidine diphosphate:oxidized-thioredoxin 2'-oxidoreductase, EC 1.17.4.1
   CDP + trdrd → H2O + dCDP + trdox  (cytosol)
   Genes: JASUZV010000005_1_66 and JASUZV010000005_1_67

31. ATP:dCDP phosphotransferase, EC 2.7.4.6
   ATP + dCDP ⇌ ADP + dCTP  (cytosol)
   Genes: JASUZV010000001_1_7

32. nucleoside triphosphate phosphohydrolase, EC 3.6.1.15
   H2O + dCTP → Phosphate + H+ + dCDP  (cytosol)
   Genes: JASUZV010000016_1_3

33. 2'-Deoxyribonucleoside diphosphate:oxidized-thioredoxin 2'-oxidoreductase, EC 1.17.4.1
   H2O + trdox + 2'-Deoxyribonucleoside diphosphate ⇌ trdrd + Ribonucleoside diphosphate  (cytosol)
   Genes: JASUZV010000005_1_66 and JASUZV010000005_1_67

34. 2'-Deoxyadenosine 5'-diphosphate:oxidized-thioredoxin 2'-oxidoreductase, EC 1.17.4.1
   ADP + trdrd → H2O + dADP + trdox  (cytosol)
   Genes: JASUZV010000005_1_66 and JASUZV010000005_1_67

35. ATP:dADP phosphotransferase, EC 2.7.4.6
   ATP + dADP ⇌ ADP + dATP  (cytosol)
   Genes: JASUZV010000001_1_7

36. nucleoside triphosphate phosphohydrolase, EC 3.6.1.15
   H2O + dATP → Phosphate + H+ + dADP  (cytosol)
   Genes: JASUZV010000016_1_3

37. 2'-Deoxyguanosine 5'-diphosphate:oxidized-thioredoxin 2'-oxidoreductase, EC 1.17.4.1
   GDP + trdrd → H2O + dGDP + trdox  (cytosol)
   Genes: JASUZV010000005_1_66 and JASUZV010000005_1_67

38. ATP:dGDP phosphotransferase, EC 2.7.4.6
   ATP + dGDP ⇌ ADP + dGTP  (cytosol)
   Genes: JASUZV010000001_1_7

39. 2'-Deoxyguanosine 5'-triphosphate diphosphohydrolase, EC 3.6.1.23, 3.6.1.9
   H2O + dGTP → PPi + 2 H+ + dGMP  (cytosol)
   Genes: JASUZV010000010_1_54

40. ATP:(d)GMP phosphotransferase, EC 2.7.4.8
   H+ + ATP + dGMP ⇌ ADP + dGDP  (cytosol)
   Genes: JASUZV010000002_1_195 or JASUZV010000006_1_81

41. nucleoside triphosphate phosphohydrolase, EC 3.6.1.15
   H2O + dGTP → Phosphate + H+ + dGDP  (cytosol)
   Genes: JASUZV010000016_1_3

42. 2'-Deoxyuridine 5'-diphosphate:oxidized-thioredoxin 2'-oxidoreductase, EC 1.17.4.1
   UDP + trdrd → H2O + dUDP + trdox  (cytosol)
   Genes: JASUZV010000005_1_66 and JASUZV010000005_1_67

43. ATP:dUMP phosphotransferase, EC 2.7.4.12, 2.7.4.13, 2.7.4.9
   H+ + ATP + dUMP ⇌ ADP + dUDP  (cytosol)
   Genes: JASUZV010000006_1_81

44. ATP:dUDP phosphotransferase, EC 2.7.4.6
   ATP + dUDP ⇌ ADP + dUTP  (cytosol)
   Genes: JASUZV010000001_1_7

45. dUTP nucleotidohydrolase, EC 3.6.1.23, 3.6.1.9
   H2O + dUTP → PPi + 2 H+ + dUMP  (cytosol)
   Genes: JASUZV010000010_1_54

46. 5,10-Methylenetetrahydrofolate:dUMP C-methyltransferase, EC 2.1.1.45
   5-10-Methylenetetrahydrofolate + dUMP → Dihydrofolate + dTMP  (cytosol)
   Genes: JASUZV010000008_1_51

47. dUTP nucleotidohydrolase, EC 3.6.1.15
   H2O + dUTP → Phosphate + H+ + dUDP  (cytosol)
   Genes: JASUZV010000016_1_3

48. ITP phosphohydrolase, EC 3.6.1.15
   H2O + ITP → Phosphate + H+ + IDP  (cytosol)
   Genes: JASUZV010000016_1_3

49. ATP:IDP phosphotransferase, EC 2.7.4.6
   ATP + IDP ⇌ ADP + ITP  (cytosol)
   Genes: JASUZV010000001_1_7

50. Inosine 5'-triphosphate pyrophosphohydrolase, EC 3.6.1.23, 3.6.1.9
   H2O + ITP → PPi + 2 H+ + IMP  (cytosol)
   Genes: JASUZV010000010_1_54

51. ATP:dIDP phosphotransferase, EC 2.7.4.6
   ATP + dIDP ⇌ ADP + dITP  (cytosol)
   Genes: JASUZV010000001_1_7

52. 2'-Deoxyinosine-5'-triphosphate pyrophosphohydrolase, EC 3.6.1.23, 3.6.1.9
   H2O + dITP → PPi + 2 H+ + dIMP  (cytosol)
   Genes: JASUZV010000010_1_54

53. nucleoside-triphosphatase (dITP), EC 3.6.1.15
   H2O + dITP → Phosphate + H+ + dIDP  (cytosol)
   Genes: JASUZV010000016_1_3

Subsystem: pyrimidine deoxyribonucleotides de novo biosynthesis I